One subsystem of AGORA2 Salmonella enterica subsp enterica serovar Schwarzengrund str SL480, a genome-scale metabolic model of Salmonella enterica subsp enterica serovar Schwarzengrund str SL480, version 2.01: 16 reactions and 22 genes.

- 5-hydroxy-L-tryptophan + H+ => CO2 + Serotonin in the cytosol. 5-Hydroxy-L-Tryptophan Decarboxy-Lyase (EC 4.1.1.28), encoded by WP_001005549.1 or SESB_RS13840. MetaNetX MNXR95078.
- 5-hydroxykynurenine + H+ => 5-Hydroxykynurenamine + CO2 in the cytosol. 5-Hydroxykynurenamine Decarboxy-Lyase (EC 4.1.1.28), encoded by SESB_RS13840 or WP_001005549.1. MetaNetX MNXR279.
- 2 Acetyl-CoA <=> Acetoacetyl-CoA + CoA in the cytosol. Acetyl Coenzyme A C-Acetyltransferase (EC 2.3.1.9), encoded by (SESB_RS12395 or WP_000438783.1 or SESB_RS16940 or WP_001248130.1) or (WP_000665979.1 or SESB_RS16940 or SESB_RS06590 or SESB_RS12395). Rhea 21039; KEGG R00238; MetaNetX MNXR95194.
- chorismate + L-glutamine => anthranilate + L-glutamate + H+ + Pyruvate in the cytosol. anthranilate synthase (EC 4.1.3.27), encoded by (SESB_RS13980 and SESB_RS13985) or (WP_000052223.1 or SESB_RS12660). MetaNetX MNXR32743.
- anthranilate + 5-Phospho-alpha-D-ribose 1-diphosphate => Diphosphate + N-(5-Phospho-D-ribosyl)anthranilate in the cytosol. anthranilate phosphoribosyltransferase (EC 2.4.2.18), encoded by SESB_RS13985. MetaNetX MNXR68365.
- N-(5-Phospho-D-ribosyl)anthranilate <=> 1-(2-Carboxyphenylamino)-1-deoxy-D-ribulose 5-phosphate in the cytosol. phosphoribosylanthranilate isomerase (EC 5.3.1.24), encoded by SESB_RS13990. MetaNetX MNXR4422.
- 1-(2-Carboxyphenylamino)-1-deoxy-D-ribulose 5-phosphate + H+ => C-(3-Indolyl)-glycerol 3-phosphate + CO2 + H2O in the cytosol. indole-3-glycerol-phosphate synthase (EC 4.1.1.48), encoded by SESB_RS13990. MetaNetX MNXR3091.
- C-(3-Indolyl)-glycerol 3-phosphate + L-serine => Glyceraldehyde 3-phosphate + H2O + L-tryptophan in the cytosol. tryptophan synthase (indoleglycerol phosphate) (EC 4.2.1.20), encoded by SESB_RS13995 and SESB_RS14000. MetaNetX MNXR7565.
- C-(3-Indolyl)-glycerol 3-phosphate <=> Glyceraldehyde 3-phosphate + Indole in the cytosol. (1S,2R)-1-C-(indol-3-yl)glycerol 3-phosphate (EC 4.2.1.20), encoded by SESB_RS13995 and SESB_RS14000. MetaNetX MNXR9546.
- Indole + L-serine => H2O + L-tryptophan in the cytosol. tryptophan synthase (indole) (EC 4.2.1.122, 4.2.1.20), encoded by SESB_RS14000 and SESB_RS13995.
- H+ + L-tryptophan => CO2 + Tryptamine in the cytosol. L-Tryptophan Decarboxy-Lyase (EC 4.1.1.28), encoded by WP_001005549.1 or SESB_RS13840. Rhea 30342; KEGG R00685; MetaNetX MNXR101250.
- chorismate + Ammonium => anthranilate + H2O + H+ + Pyruvate in the cytosol. anthranilate synthase 2 (EC 4.1.3.27), encoded by (SESB_RS13980 and SESB_RS13985) or (WP_000052223.1 or SESB_RS12660). MetaNetX MNXR81688.
- 5-(beta-Formylethyl)-4,6-dihydroxypicolinate + H2O + NADP+ <=> 5-(beta-Carboxyethyl)-4,6-dihydroxypicolinate + 2 H+ + NADPH in the cytosol. 5-(2-Formylethyl)-4,6-dihydroxypicolinate: NADP+ Oxidoreductase, encoded by WP_001289141.1 or WP_000799940.1 or SESB_RS02550.
- 5-(beta-Formylethyl)-4,6-dihydroxypicolinate + H2O + NAD+ <=> 5-(beta-Carboxyethyl)-4,6-dihydroxypicolinate + 2 H+ + NADH in the cytosol. 5-(2-Formylethyl)-4,6-dihydroxypicolinate: NAD+ Oxidoreductase, encoded by WP_000799940.1 or WP_001289141.1 or SESB_RS02550.
- 2 3-hydroxyanthranilate + 4 O2 => Cinnavalininate + 2 Hydrogen peroxide + 4 H+ + 2 superoxide in the cytosol. Catalase (EC 1.11.1.6), encoded by SESB_RS19345 or SESB_RS13815 or WP_000019101.1. KEGG R02670.
- cis,cis-2-amino-3-(3-oxoprop-1-enyl)but-2-enedioate + H+ => 2-aminomuconate 6-semialdehyde(1-) + CO2 in the cytosol. Picolinic Acid Decarboxylase (EC 4.1.1.45), encoded by WP_001265689.1. Rhea 16560; KEGG R04323; MetaNetX MNXR102410.

Genes: WP_001005549.1, SESB_RS13840, SESB_RS12395, WP_000438783.1, SESB_RS16940, WP_001248130.1, WP_000665979.1, SESB_RS06590, SESB_RS13985, SESB_RS13980, WP_000052223.1, SESB_RS12660, WP_001289141.1, WP_000799940.1, SESB_RS02550, SESB_RS19345, SESB_RS13815, WP_000019101.1, SESB_RS13990, WP_001265689.1, SESB_RS13995, SESB_RS14000

Subsystem: Tryptophan metabolism